A KEGG organism pathway
Organism: Amedibacterium intestinale 9CBEGH2 (Prokaryotes > Bacteria > other Bacillota > Amedibacterium)
Genes are placed on KEGG's reference pathway by orthology. The organism may not use every step.

Reactions
Hydrogen sulfide => L-Cysteine. O-Acetyl-L-serine + Hydrogen sulfide <=> L-Cysteine + Acetate (R00897, EC 2.5.1.47). Catalysed by cysteine synthase: cysK (A9CBEGH2_03210).

Other genes on the map
A9CBEGH2_09460: ferredoxin--nitrite reductase [K00392; EC 1.8.7.1]

This pathway is Sulfur cycle - Amedibacterium intestinale 9CBEGH2.
KEGG pathway absi01320
Class: Pathway map

Sulfur is one of the six most common chemical elements CHNOPS that constitute living organisms. This map shows a biogeochemical cycle of sulfur compounds and how different microorganisms are responsible for chemical transformations under different environments including atmospheric, hydrospheric and lithospheric environments. Details of chemical reactions and responsible enzymes are shown in map00920 for Sulfur metabolism. Here chemical transformations are represented by KEGG modules, including sulfur reduction from elemental sulfur to hydrogen sulfide by sulfur-reducing bacteria and archaea, sulfide oxidation from hydrogen sulfide to elemental sulfur by sulfur-oxidizing phototrophs, sulfur oxidataion from thiosulfate to sulfate by sulfur-oxidizing chemotrophs, dissimilatory sulfate reduction by sulfate-reducing bacteria and archaea, and assimilatory sulfate reduction by both prokaryotes and eukaryotes excluding animals.

Modules complete in this genome
Cysteine biosynthesis, serine => cysteine (M00021)
